Arginine and proline metabolism in Achromobacter xylosoxidans
Subsystem of Achromobacter xylosoxidans GCA_010815595.1 (cristalzucsd/Achromobacter_xylosoxidans), a genome-scale metabolic model of Achromobacter xylosoxidans. It holds 35 reactions and 32 genes.
The model file names no subsystems; reactions are grouped by the subsystem or pathway that their identifiers have in BiGG, VMH, KEGG or MetaCyc, so a group may be only a fragment of its pathway.

1. Acetylornithine deacetylase (ACODA), EC 3.5.1.16, 3.5.1.14
   N2-Acetyl-L-ornithine + H2O => Acetate + Ornithine  (cytoplasm)
   Genes: G_NEV07360__46__1 or G_NEV07825__46__1

2. Ornithine carbamoyltransferase (OCBT), EC 2.1.3.3
   Carbamoyl phosphate + Ornithine <=> L-Citrulline + H+ + Phosphate  (cytoplasm)
   Genes: G_NEV07465__46__1

3. Argininosuccinate synthase (ARGSS), EC 6.3.4.5
   L-Citrulline + L-Aspartate + ATP => H+ + N(omega)-(L-Arginino)succinate + Diphosphate + AMP  (cytoplasm)
   Genes: G_NEV07472__46__1

4. Argininosuccinate lyase (ARGSL), EC 4.3.2.1
   N(omega)-(L-Arginino)succinate <=> L-Arginine + Fumarate  (cytoplasm)
   Genes: G_NEV04450__46__1 or G_NEV04141__46__1

5. Arginine decarboxylase (ARGDC), EC 4.1.1.19
   H+ + L-Arginine => Agmatine + CO2  (cytoplasm)
   Genes: G_NEV05275__46__1

6. Agmatinase (AGMT), EC 3.5.3.11
   H2O + Agmatine => Urea + Putrescine  (cytoplasm)
   Genes: G_NEV07039__46__1

7. Putrescine Transaminase (PTRCTA), EC 2.6.1.29, 2.6.1.82
   2-Oxoglutarate + Putrescine => 4-Aminobutanal + L-Glutamate  (cytoplasm)
   Genes: G_NEV07464__46__1

8. Aminobutyraldehyde dehydrogenase (ABUTD), EC 1.2.1.19, 1.2.1.3, 1.2.1.-
   4-Aminobutanal + NAD+ + H2O => 2 H+ + 4-Aminobutanoate + NADH  (cytoplasm)
   Genes: G_NEV09113__46__1

9. 4-aminobutyrate transaminase (ABTA), EC 2.6.1.19
   2-Oxoglutarate + 4-Aminobutanoate => L-Glutamate + Succinic semialdehyde  (cytoplasm)
   Genes: G_NEV06820__46__1

10. Acetylornithine transaminase (ACOTA), EC 2.6.1.11
   2-Oxoglutarate + N2-Acetyl-L-ornithine <=> N-Acetyl-L-glutamate 5-semialdehyde + L-Glutamate  (cytoplasm)
   Genes: G_NEV05987__46__1 or G_NEV07464__46__1

11. N-acetyl-g-glutamyl-phosphate reductase (AGPR), EC 1.2.1.38
   N-Acetyl-L-glutamate 5-semialdehyde + Phosphate + NADP+ <=> H+ + NADPH + N-Acetyl-L-glutamyl 5-phosphate  (cytoplasm)
   Genes: G_NEV08942__46__1 or G_NEV04319__46__1 or G_NEV04319__46__1

12. N-acetylglutamate synthase (ACGS), EC 2.3.1.1
   Acetyl-CoA + L-Glutamate => H+ + N-Acetyl-L-glutamate + CoA  (cytoplasm)
   Genes: G_NEV08207__46__1 or G_NEV08207__46__1

13. Acetylglutamate kinase (ACGK), EC 2.7.2.8
   ATP + N-Acetyl-L-glutamate => ADP + N-Acetyl-L-glutamyl 5-phosphate  (cytoplasm)
   Genes: G_NEV08864__46__1

14. Glutamate 5-kinase (GLU5K), EC 2.7.2.11
   ATP + L-Glutamate => ADP + L-Glutamate 5-phosphate  (cytoplasm)
   Genes: G_NEV03646__46__1

15. Glutamate-5-semialdehyde dehydrogenase (G5SD), EC 1.2.1.41
   H+ + NADPH + L-Glutamate 5-phosphate => Phosphate + NADP+ + L-Glutamate 5-semialdehyde  (cytoplasm)
   Genes: G_NEV05749__46__1

16. L-glutamate 5-semialdehyde dehydratase (spontaneous) (G5SADs)
   L-Glutamate 5-semialdehyde => H+ + 1-Pyrroline-5-carboxylate + H2O  (cytoplasm)
   Genes: none (spontaneous)

17. Pyrroline-5-carboxylate reductase (P5CR), EC 1.5.1.2
   2 H+ + 1-Pyrroline-5-carboxylate + NADPH => NADP+ + L-Proline  (cytoplasm)
   Genes: G_NEV04696__46__1 or G_NEV07399__46__1

18. Proline dehydrogenase (q8) (PROD3)
   Ubiquinone-8 + L-Proline => H+ + Ubiquinol-8 + 1-Pyrroline-5-carboxylate  (cytoplasm)
   Genes: G_NEV04007__46__1

19. 1-pyrroline-5-carboxylate dehydrogenase (P5CD), EC 1.5.1.12, 1.2.1.88
   NAD+ + 1-Pyrroline-5-carboxylate + 2 H2O => H+ + L-Glutamate + NADH  (cytoplasm)
   Genes: G_NEV04007__46__1

20. Succinate-semialdehyde dehydrogenase (NAD) (SSALx), EC 1.2.1.16, 1.2.1.24
   NAD+ + H2O + Succinic semialdehyde => 2 H+ + Succinate + NADH  (cytoplasm)
   Genes: G_NEV06819__46__1

21. Succinate-semialdehyde dehydrogenase (NADP) (SSALy), EC 1.2.1.79, 1.2.1.16
   NADP+ + H2O + Succinic semialdehyde => 2 H+ + Succinate + NADPH  (cytoplasm)
   Genes: G_NEV06819__46__1

22. Gamma-hydroxybutyrate dehydrogenase (NADH) (GHBDHx), EC 1.1.1.61
   H+ + NADH + Succinic semialdehyde <=> Gamma-hydroxybutyrate + NAD+  (cytoplasm)
   Genes: G_NEV05890__46__1

23. Spermidine synthase (SPMS), EC 2.5.1.16
   S-Adenosylmethioninamine + Putrescine => H+ + 5-Methylthioadenosine + Spermidine  (cytoplasm)
   Genes: G_NEV09231__46__1

24. Spermidine acetyltransferase (SPMDAT1), EC 2.3.1.57
   Acetyl-CoA + Spermidine => H+ + N1-Acetylspermidine + CoA  (cytoplasm)
   Genes: G_NEV08160__46__1

25. Spermidine acetyltransferase (N8) (SPMDAT2), EC 2.6.1.29, 2.3.1.57
   Acetyl-CoA + Spermidine => H+ + N8-Acetylspermidine + CoA  (cytoplasm)
   Genes: G_NEV08160__46__1

26. Glutathionylspermidine synthetase (GSPMDS), EC 6.3.1.8, 6.3.1.9
   Reduced glutathione + ATP + Spermidine => H+ + ADP + Phosphate + Glutathionylspermidine  (cytoplasm)
   Genes: G_NEV09268__46__1

27. Glutathionylspermidine amidase (GSPMDA), EC 3.5.1.-, 3.5.1.78
   Glutathionylspermidine + H2O => Reduced glutathione + Spermidine  (cytoplasm)
   Genes: G_NEV09268__46__1

28. Ornithine Decarboxylase (ORNDC), EC 4.1.1.17
   H+ + Ornithine => Putrescine + CO2  (cytoplasm)
   Genes: G_NEV05275__46__1

29. Succinylornithine transaminase (SOTA), EC 2.6.1.81
   2-Oxoglutarate + N2-Succinyl-L-ornithine => N2-Succinyl-L-glutamate 5-semialdehyde + L-Glutamate  (cytoplasm)
   Genes: G_NEV05987__46__1

30. Succinylglutamic semialdehyde dehydrogenase (SGSAD), EC 1.2.1.71
   N2-Succinyl-L-glutamate 5-semialdehyde + NAD+ + H2O => 2 H+ + N2-Succinyl-L-glutamate + NADH  (cytoplasm)
   Genes: G_NEV05958__46__1

31. Carbamoyl-phosphate synthase (glutamine-hydrolysing) (CBPS), EC 6.3.5.5
   2 ATP + L-Glutamine + Bicarbonate + H2O => 2 H+ + 2 ADP + Phosphate + L-Glutamate + Carbamoyl phosphate  (cytoplasm)
   Genes: G_NEV06313__46__1 and G_NEV06312__46__1

32. Arginine decarboxylase (ARGDCpp), EC 4.1.1.19
   H+ + L-Arginine => Agmatine + CO2  (periplasm)
   Genes: G_NEV05275__46__1

33. Aminopeptidase (pro-gly) (AMPTASEPG)
   L-Prolinylglycine + H2O => Glycine + L-Proline  (cytoplasm)
   Genes: G_NEV05378__46__1 or G_NEV04024__46__1

34. Adenosylmethionine decarboxylase (ADMDC), EC 4.1.1.50
   H+ + S-Adenosyl-L-methionine => S-Adenosylmethioninamine + CO2  (cytoplasm)
   Genes: G_NEV08779__46__1

35. Aminopropylcadaverine synthase (APCS), EC 2.5.1.16
   1,5-Diaminopentane + S-Adenosylmethioninamine => H+ + 5-Methylthioadenosine + N-3-aminopropyl-1,5-diaminopentane  (cytoplasm)
   Genes: G_NEV09231__46__1